Path2Models BMID000000141415: Reactions with no subsystem (part 1 of 6)
Organism: Vibrio harveyi (strain ATCC BAA-1116 / BB120)
839 reactions and 716 genes.

1. R07462 (MNXR17316_i), EC 2.7.7.73
   C15814 ⇌ C15815  (intracellular)
   Genes: VIBHAR_00364

2. R07465 (MNXR17319_i)
   2-iminoacetate + C15815 + L-tyrosine zwitterion ⇌ 4-methyl-5-(2-phosphonatooxyethyl)thiazole(2-)  (intracellular)
   Genes: VIBHAR_00362

3. R07464 (MNXR17318_i)
   4-methyl-5-(2-phosphonatooxyethyl)thiazole(2-) ⇌ C15815 + 1-deoxy-D-xylulose 5-phosphate(2-) + L-tyrosine zwitterion  (intracellular)
   Genes: VIBHAR_00362 or VIBHAR_00361

4. MNXR24802_i, EC 2.8.1.10
   2-iminoacetate + 1-deoxy-D-xylulose 5-phosphate(2-) + a thiocarboxy-adenylated-[ThiS-Protein] ⇌ a ThiS sulfur-carrier protein + 2 H2O + (R,Z)- 2-(2-carboxy-4-methylthiazol-5(2H)-ylidene)ethyl phosphate  (intracellular)
   Genes: MetaCyc_GJCH_355_MONOMER

5. MNXR24017_i, EC 2.7.7.73
   diphosphate(3-) + a carboxy-adenylated-[ThiS sulfur-carrier protein] ⇌ a ThiS sulfur-carrier protein + ATP  (intracellular)

6. MNXR62641_i, EC 2.5.1.3
   2 H(+) + 2-Methyl-4-amino-5-hydroxymethylpyrimidine diphosphate + (R,Z)- 2-(2-carboxy-4-methylthiazol-5(2H)-ylidene)ethyl phosphate ⇌ diphosphate(3-) + CO(2) + thiamine(1+) monophosphate(2-)  (intracellular)
   Genes: MetaCyc_GJCH_5830_MONOMER or MetaCyc_GJCH_358_MONOMER

7. pyruvate:NAD+ 2-oxidoreductase (CoA-acetylating) (MNXR4132_i), EC 1.2.1.-, 1.2.1.51, 1.2.4.1, 1.8.1.4, 2.3.1.12
   CoA + pyruvate + NAD(+) ⇌ NADH(2-) + CO(2) + acetyl-CoA(4-)  (intracellular)
   Genes: VIBHAR_00037 or VIBHAR_01546 or VIBHAR_02963 or VIBHAR_03462 or VIBHAR_03463 or VIBHAR_03464 or VIBHAR_05553 or VIBHAR_05554 or VIBHAR_05555 or MetaCyc_GJCH_3455_MONOMER

8. Acetyl-CoA:carbon-dioxide ligase (ADP-forming) (MNXR48676_i), EC 6.4.1.2
   acetyl-CoA(4-) + Carboxybiotin-carboxyl-carrier protein ⇌ malonyl-CoA(5-) + Holo-[carboxylase]  (intracellular)
   Genes: VIBHAR_00171 or VIBHAR_00172 or VIBHAR_03100 or VIBHAR_03221 or VIBHAR_06018

9. biotin-carboxyl-carrier-protein:carbon-dioxide ligase (ADP-forming) (MNXR48675_i), EC 6.3.4.14
   ATP + bicarbonate + Holo-[carboxylase] ⇌ Carboxybiotin-carboxyl-carrier protein + ADP + phosphate  (intracellular)
   Genes: VIBHAR_00172 or VIBHAR_00171 or VIBHAR_03100 or VIBHAR_03221 or VIBHAR_06018

10. MNXR62395_i, EC 2.3.1.194
   H(+) + acetyl-CoA(4-) + malonyl-CoA ⇌ CoA + CO(2) + acetoacetyl-CoA  (intracellular)
   Genes: MetaCyc_GJCH_4406_MONOMER

11. MNXR61848_i, EC 6.2.1.16
   diphosphate(3-) + AMP + acetoacetyl-CoA ⇌ CoA + acetoacetate + ATP  (intracellular)
   Genes: MetaCyc_GJCH_4406_MONOMER

12. MNXR63284_i, EC 1.1.1.36
   H(+) + NADPH + acetoacetyl-CoA ⇌ (R)-3-hydroxybutanoyl-CoA(4-) + NADP(+)  (intracellular)

13. MNXR21508_i, EC 1.3.1.10
   H(+) + an enoylglutaryl-[acp] methyl ester + NADPH ⇌ a glutaryl-[acp] methyl ester + NADP(+)  (intracellular)

14. MNXR37413_i, EC 2.3.1.41
   a 3-oxo-pimelyl-[acp] methyl ester + CO(2) + holo-[acyl-carrier protein] ⇌ a glutaryl-[acp] methyl ester + a malonyl-[acp]  (intracellular)

15. MNXR37315_i, EC 2.3.1.41
   a 3-oxo-cis-Δ7-tetradecenoyl-[acp] + CO(2) + holo-[acyl-carrier protein] ⇌ a cis-Δ5-dodecenoyl-[acp] + a malonyl-[acp]  (intracellular)

16. MNXR24132_i, EC 1.3.1.10
   H(+) + a trans-Δ3-cis-Δ5-dodecenoyl-[acp] + NADPH ⇌ a cis-Δ5-dodecenoyl-[acp] + NADP(+)  (intracellular)

17. MNXR21512_i, EC 1.3.1.10
   H(+) + an enoylpimelyl-[acp] methyl ester + NADPH ⇌ a pimelyl-[acp] methyl ester + NADP(+)  (intracellular)

18. MNXR21513_i, EC 3.1.1.85
   H(+) + a pimelyl-[acp] + methanol ⇌ a pimelyl-[acp] methyl ester + H2O  (intracellular)

19. MNXR63636_i, EC 1.2.1.76
   H(+) + NADPH + succinyl-CoA ⇌ CoA + 4-oxobutanoate + NADP(+)  (intracellular)
   Genes: MetaCyc_GJCH_3597_MONOMER

20. RXN-14014
   (4S)-4-hydroxy-2,3,4,5-tetrahydro-(2S)-dipicolinate + NADPH + H(+) ⇌ (S)-2,3,4,5-tetrahydrodipicolinate(2-) + NADP(+) + H2O  (intracellular)
   Genes: MetaCyc_GJCH_903_MONOMER

21. MNXR20967_i, EC 1.3.1.10
   H(+) + a trans-Δ3-cis-Δ7-tetradecenoyl-[acp] + NADPH ⇌ a cis-Δ7-tetradecenoyl-[acp] + NADP(+)  (intracellular)

22. MNXR37316_i, EC 2.3.1.41
   a 3-oxo-cis-Δ9-hexadecenoyl-[acp] + CO(2) + holo-[acyl-carrier protein] ⇌ a cis-Δ7-tetradecenoyl-[acp] + a malonyl-[acp]  (intracellular)

23. RXN3O-1803
   a palmitoyl-[acp] + a malonyl-[acp] ⇌ a 3-oxo-stearoyl-[acp] + CO(2) + holo-[acyl-carrier protein]  (intracellular)

24. MNXR63788_i, EC 2.3.1.41
   H(+) + a palmitoyl-[acp] + malonyl-CoA ⇌ a 3-oxo-stearoyl-[acp] + CoA + CO(2)  (intracellular)

25. MNXR23932_i, EC 1.1.1.100
   H(+) + a 3-oxo-stearoyl-[acp] + NADPH ⇌ a (R)-3-hydroxystearoyl-[acp] + NADP(+)  (intracellular)

26. MNXR23933_i, EC 4.2.1.59
   a trans-octadec-2-enoyl-[acp] + H2O ⇌ a (R)-3-hydroxystearoyl-[acp]  (intracellular)

27. MNXR20971_i, EC 1.3.1.10
   H(+) + a trans-Δ3-cis-Δ9-hexadecenoyl-[acp] + NADPH ⇌ NADP(+) + a palmitoleoyl-[acp]  (intracellular)

28. MNXR37888_i, EC 3.1.2.14
   H2O + a palmitoleoyl-[acp] ⇌ H(+) + holo-[acyl-carrier protein] + palmitoleate  (intracellular)

29. MNXR63775_i, EC 3.1.2.14
   H2O + a stearoyl-[acp] ⇌ H(+) + stearate + holo-[acyl-carrier protein]  (intracellular)

30. MNXR36778_i, EC 2.3.1.179
   a 3-oxo-cis-vaccenoyl-[acp] + CO(2) + holo-[acyl-carrier protein] ⇌ a palmitoleoyl-[acp] + a malonyl-[acp]  (intracellular)

31. MNXR62017_i, EC 2.3.1.39
   H(+) + holo-[acyl-carrier protein] + malonyl-CoA ⇌ CoA + a malonyl-[acp]  (intracellular)
   Genes: MetaCyc_GJCH_2899_MONOMER

32. MNXR47463_i, EC 2.3.1.41
   CO(2) + an acetoacetyl-[acp] + holo-[acyl-carrier protein] ⇌ acetyl-[acyl-carrier protein] + a malonyl-[acp]  (intracellular)
   Genes: MetaCyc_GJCH_4685_MONOMER or MetaCyc_GJCH_666_MONOMER or MetaCyc_GJCH_2896_MONOMER or MetaCyc_GJCH_2900_MONOMER or MetaCyc_GJCH_3095_MONOMER

33. MNXR36837_i, EC 2.3.1.41
   CO(2) + a 3-oxoacyl-[acp] + holo-[acyl-carrier protein] ⇌ a 2,3,4-saturated fatty acyl-[acp] + a malonyl-[acp]  (intracellular)
   Genes: MetaCyc_GJCH_4685_MONOMER or MetaCyc_GJCH_666_MONOMER or MetaCyc_GJCH_2896_MONOMER or MetaCyc_GJCH_2900_MONOMER or MetaCyc_GJCH_3095_MONOMER

34. MNXR20330_i, EC 1.3.1.9
   H(+) + NADH(2-) + a trans-2-enoyl-[acyl-carrier protein] ⇌ a 2,3,4-saturated fatty acyl-[acp] + NAD(+)  (intracellular)

35. MNXR20331_i, EC 1.3.1.10
   H(+) + a trans-2-enoyl-[acyl-carrier protein] + NADPH ⇌ NADP(+) + a 2,3,4-saturated fatty acyl-[acp]  (intracellular)

36. MNXR63931_i, EC 2.3.1.51
   a 1,2-diacylglycerol-3-phosphate + holo-[acyl-carrier protein] ⇌ 1-acyl-sn-glycerol 3-phosphate + a 2,3,4-saturated fatty acyl-[acp]  (intracellular)

37. acyl-ACP:sn-glycerol-3-phosphate 1-O-acyltransferase (MNXR61130_i), EC 2.3.1.15
   sn-glycerol 3-phosphate(2-) + acyl-[acyl-carrier protein] ⇌ 1-acyl-sn-glycerol 3-phosphate + holo-[acyl-carrier protein]  (intracellular)
   Genes: MetaCyc_GJCH_4220_MONOMER or MetaCyc_GJCH_264_MONOMER or MetaCyc_GJCH_846_MONOMER or MetaCyc_GJCH_2901_MONOMER

38. acyl-ACP:1-acyl-sn-glycerol-3-phosphate 2-O-acyltransferase (MNXR61131_i), EC 2.3.1.51
   a 1,2-diacylglycerol-3-phosphate + holo-[acyl-carrier protein] ⇌ 1-acyl-sn-glycerol 3-phosphate + acyl-[acyl-carrier protein]  (intracellular)
   Genes: MetaCyc_GJCH_3638_MONOMER

39. RXN-13834
   acyl-[acyl-carrier protein] + 2 a reduced flavodoxin + 3 dioxygen ⇌ a pimelyl-[acp] + an n-alkanal + 2 an oxidized flavodoxin + 3 H2O + H(+)  (intracellular)

40. MNXR37414_i, EC 2.3.1.47
   H(+) + a pimelyl-[acp] + L-alanine zwitterion ⇌ 8-amino-7-oxononanoic acid zwitterion + CO(2) + holo-[acyl-carrier protein]  (intracellular)
   Genes: MetaCyc_GJCH_1798_MONOMER

41. MNXR37890_i, EC 3.1.2.14
   H(+) + cis-vaccenate + holo-[acyl-carrier protein] ⇌ a cis-vaccenoyl-[acp] + H2O  (intracellular)

42. MNXR23894_i
   H(+) + a cis-vaccen-2-enoyl-[acp] + NADPH ⇌ a cis-vaccenoyl-[acp] + NADP(+)  (intracellular)

43. MNXR32099_i, EC 1.3.1.54
   H(+) + NADPH + precorrin-6A ⇌ NADP(+) + precorrin-6B  (intracellular)

44. MNXR1262_i
   H(+) + cobalt-precorrin-6A + NADPH ⇌ cobalt-precorrin-6B + NADP(+)  (intracellular)

45. MNXR17541_i, EC 2.1.1.-
   H(+) + S-adenosyl-L-homocysteine + cobalt-precorrin-7 ⇌ S-adenosyl-L-methionine + cobalt-precorrin-6B  (intracellular)

46. MNXR62389_i, EC 2.1.1.197
   S-adenosyl-L-homocysteine + malonyl-CoA methyl ester ⇌ S-adenosyl-L-methionine + malonyl-CoA  (intracellular)

47. MNXR61852_i, EC 6.4.1.2
   H(+) + ADP + phosphate + malonyl-CoA ⇌ acetyl-CoA(4-) + ATP + bicarbonate  (intracellular)
   Genes: MetaCyc_GJCH_4465_MONOMER or MetaCyc_GJCH_170_MONOMER or MetaCyc_GJCH_171_MONOMER or MetaCyc_GJCH_3089_MONOMER or MetaCyc_GJCH_3211_MONOMER

48. R07641 (MNXR1067_i), EC 6.3.4.16, 6.3.5.5
   2 H(+) + carbamoyl phosphate(2-) + 2 ADP + phosphate ⇌ NH4(+) + 2 ATP + bicarbonate  (intracellular)
   Genes: MetaCyc_GJCH_904_MONOMER or MetaCyc_GJCH_905_MONOMER

49. MNXR6776_i, EC 4.1.1.31
   oxaloacetate + phosphate ⇌ bicarbonate + phosphoenolpyruvate  (intracellular)
   Genes: MetaCyc_GJCH_44_MONOMER

50. MNXR61460_i, EC 1.2.1.27
   H(+) + NADH(2-) + bicarbonate + propanoyl-CoA ⇌ CoA + H2O + 2-methyl-3-oxopropanoate + NAD(+)  (intracellular)
   Genes: MetaCyc_GJCH_4469_MONOMER

51. 2-Propyn-1-al:NAD+ oxidoreductase (MNXR15207_i), EC 1.2.1.3
   H2O + prop-2-ynal + NAD(+) ⇌ 2 H(+) + NADH(2-) + propynoate  (intracellular)
   Genes: VIBHAR_02420 or VIBHAR_05501

52. 2-Oxoglutarate dehydrogenase complex (MNXR595_i), EC 1.2.1.52, 1.2.4.2, 1.8.1.4, 2.3.1.61
   CoA + 2-oxoglutarate + NAD(+) ⇌ NADH(2-) + CO(2) + succinyl-CoA(5-)  (intracellular)
   Genes: VIBHAR_00037 or VIBHAR_01355 or VIBHAR_01356 or VIBHAR_03462

53. 2-oxoglutarate:[dihydrolipoyllysine-residue succinyltransferase]-lipoyllysine 2-oxidoreductase (decarboxylating, acceptor-succinylating) (MNXR48458_i), EC 1.2.4.2
   2 H(+) + 2-oxoglutarate + Enzyme N6-(lipoyl)lysine ⇌ CO(2) + [Dihydrolipoyllysine-residue succinyltransferase] S-succinyldihydrolipoyllysine  (intracellular)
   Genes: VIBHAR_00037 or VIBHAR_01355 or VIBHAR_01356 or VIBHAR_03462

54. R09094 (MNXR55423_i)
   H(+) + formate ⇌ CO(2) + H2  (intracellular)
   Genes: VIBHAR_02278 or VIBHAR_02279 or VIBHAR_02280 or VIBHAR_06362

55. RXN-13158.c (MNXR5662_i), EC 1.1.1.85
   NAD(+) + (2R,3S)-3-isopropylmalate(2-) ⇌ NADH(2-) + CO(2) + 4-methyl-2-oxopentanoate  (intracellular)
   Genes: VIBHAR_00816 or MetaCyc_GJCH_808_MONOMER

56. 3-methyl-2-oxobutanoate:NAD+ oxidoreductase (CoA-mehtylpropanoylating) (MNXR3956_i), EC 1.2.1.25
   CoA + 3-methyl-2-oxobutanoate + NAD(+) ⇌ NADH(2-) + CO(2) + isobutyryl-CoA  (intracellular)
   Genes: MetaCyc_GJCH_4540_MONOMER

57. MNXR62231_i
   2-Hydroxymuconate semialdehyde + CO(2) ⇌ H(+) + H(+) + 2-hydroxy-5-carboxymuconate-6-semialdehyde  (intracellular)

58. MNXR21085_i
   H(+) + 2-hydroxy-5-carboxymuconate-6-semialdehyde ⇌ 3,4-dihydroxybenzoate + dioxygen  (intracellular)

59. RXN-13907
   L-phenylalanine + 10-formyltetrahydrofolate(2-) + dioxygen ⇌ L-tyrosine zwitterion + 10-formyltetrahydrofolate-4a-carbinolamine: C20H21N7O8  (intracellular)
   Genes: MetaCyc_GJCH_4407_MONOMER

60. L-phenylalanine,tetrahydrobiopterin:oxygen oxidoreductase(4-hydroxylating) (MNXR4244_i), EC 1.14.16.1
   5,6,7,8-tetrahydrobiopterin + dioxygen + L-phenylalanine ⇌ 4a-hydroxytetrahydrobiopterin + L-tyrosine zwitterion  (intracellular)
   Genes: MetaCyc_GJCH_4407_MONOMER

61. MNXR37718_i, EC 4.2.1.96
   4a-hydroxytetrahydrobiopterin ⇌ H2O + 7,8-dihydrobiopterin  (intracellular)
   Genes: MetaCyc_GJCH_4408_MONOMER or MetaCyc_GJCH_2943_MONOMER

62. MNXR37719_i, EC 1.5.1.-
   5,6,7,8-tetrahydrobiopterin + NAD(+) ⇌ H(+) + NADH(2-) + 7,8-dihydrobiopterin  (intracellular)

63. L-Histidinol:NAD+ oxidoreductase (MNXR2968_i), EC 1.1.1.23
   3 H(+) + 2 NADH(2-) + L-histidine zwitterion ⇌ L-histidinol(1+) + H2O + 2 NAD(+)  (intracellular)
   Genes: VIBHAR_01831 or MetaCyc_GJCH_1821_MONOMER or MetaCyc_GJCH_2544_MONOMER

64. NADH:trimethylamine-N-oxide oxidoreductase (MNXR7315_i), EC 1.6.6.9, 1.7.2.3
   H2O + trimethylamine + NAD(+) ⇌ 2 H(+) + NADH(2-) + trimethylamine N-oxide  (intracellular)
   Genes: MetaCyc_GJCH_4438_MONOMER

65. MNXR24001_i, EC 1.2.1.3
   H2O + NAD(+) + 3-dimethylsulfoniopropionaldehyde ⇌ 2 H(+) + NADH(2-) + S,S-dimethyl-beta-propiothetin  (intracellular)
   Genes: MetaCyc_GJCH_2410_MONOMER

66. MNXR64144_i, EC 1.2.1.-
   H2O + fatty aldehyde + NAD(+) ⇌ 2 H(+) + NADH(2-) + a 2,3,4-saturated fatty acid  (intracellular)
   Genes: MetaCyc_GJCH_2410_MONOMER

67. MNXR61858_i, EC 6.2.1.3
   diphosphate(3-) + AMP + a 2,3,4-saturated fatty acyl CoA ⇌ CoA + ATP + a 2,3,4-saturated fatty acid  (intracellular)
   Genes: MetaCyc_GJCH_1369_MONOMER or MetaCyc_GJCH_3353_MONOMER

68. MNXR64197_i, EC 3.1.2.2
   H2O + a 2,3,4-saturated fatty acyl CoA ⇌ H(+) + CoA + a 2,3,4-saturated fatty acid  (intracellular)

69. MNXR61625_i
   CoA + 2-oxoglutarate + NAD(+) ⇌ NADH(2-) + CO(2) + succinyl-CoA  (intracellular)
   Genes: MetaCyc_GJCH_1345_MONOMER

70. MNXR64187_i, EC 6.2.1.5
   ADP + phosphate + succinyl-CoA ⇌ CoA + succinate(2-) + ATP  (intracellular)
   Genes: MetaCyc_GJCH_1347_MONOMER or MetaCyc_GJCH_1348_MONOMER

71. succinate:acceptor oxidoreductase (MNXR56677_i), EC 1.3.99.1
   AH2 + fumarate(2-) ⇌ succinate(2-) + an oxidized electron acceptor  (intracellular)
   Genes: VIBHAR_00131 or VIBHAR_00132 or VIBHAR_00133 or VIBHAR_00134 or VIBHAR_01351 or VIBHAR_01352 or VIBHAR_01353 or VIBHAR_01354 or VIBHAR_05539 or MetaCyc_GJCH_132_MONOMER or MetaCyc_GJCH_133_MONOMER

72. MNXR63289_i
   H(+) + 2-acetyllactate + an oxidized electron acceptor ⇌ CO(2) + butane-2,3-dione + AH2  (intracellular)

73. formate:acceptor oxidoreductase (MNXR57340_i), EC 1.1.99.33
   H(+) + formate + an oxidized electron acceptor ⇌ CO(2) + AH2  (intracellular)
   Genes: MetaCyc_GJCH_4791_MONOMER or MetaCyc_GJCH_2270_MONOMER

74. MNXR62680_i, EC 1.3.99.-
   AH2 + (2E)-3-[(3aS,4S,5R,7aS)-5-hydroxy-7a-methyl-1-oxo-octahydro-1H-inden-4-yl]prop-2-enoyl-CoA ⇌ 5-hydroxy-3-[(3aS,4S,5R,7aS)-7a-methyl-1,5-dioxo-octahydro-1H-inden-4-yl]propanoyl-CoA + an oxidized electron acceptor  (intracellular)

75. MNXR22342_i, EC 1.1.1.145
   H(+) + NADPH + 3-[(3aS,4S,7aS)-7a-methyl-1,5-dioxo-octahydro-1H-inden-4-yl]propanoyl-CoA ⇌ 5-hydroxy-3-[(3aS,4S,5R,7aS)-7a-methyl-1,5-dioxo-octahydro-1H-inden-4-yl]propanoyl-CoA + NADP(+)  (intracellular)

76. RXN-14050
   1-pyrroline-3-hydroxy-5-carboxylate + NADP(+) + 2 H2O ⇌ NADPH + H(+) + 4-hydroxy-L-glutamate: C5H8NO5  (intracellular)
   Genes: MetaCyc_GJCH_6083_MONOMER or MetaCyc_GJCH_6084_MONOMER

77. nitric oxide, NADPH2:oxygen oxidoreductase (MNXR3850_i), EC 1.14.12.17
   H(+) + 2 nitrate + NADP(+) ⇌ 2 nitric oxide + 2 dioxygen + NADPH  (intracellular)
   Genes: MetaCyc_GJCH_86_MONOMER

78. MNXR62051_i, EC 1.7.2.1
   H2O + nitric oxide + ferricytochrome c ⇌ 2 H(+) + nitrite + a reduced c-type cytochrome  (intracellular)

79. MNXR62554_i, EC 1.7.2.4
   H2O + 2 ferricytochrome c + dinitrogen ⇌ 2 H(+) + 2 a reduced c-type cytochrome + dinitrogen oxide  (intracellular)

80. MNXR61914_i, EC 1.9.3.1
   2 H2O + 4 ferricytochrome c ⇌ 4 a reduced c-type cytochrome + dioxygen  (intracellular)
   Genes: MetaCyc_GJCH_4452_MONOMER or MetaCyc_GJCH_4653_MONOMER or MetaCyc_GJCH_5254_MONOMER or MetaCyc_GJCH_5256_MONOMER or MetaCyc_GJCH_5257_MONOMER or MetaCyc_GJCH_2291_MONOMER or MetaCyc_GJCH_2292_MONOMER or MetaCyc_GJCH_2293_MONOMER

81. MNXR63084_i
   a reduced c-type cytochrome + an oxidized cytochrome c554 ⇌ a reduced cytochrome c554 + ferricytochrome c  (intracellular)

82. MNXR61449_i, EC 1.10.2.2
   2 a reduced c-type cytochrome + L-glutamine residue ⇌ an ubiquinol + 2 ferricytochrome c  (intracellular)
   Genes: MetaCyc_GJCH_876_MONOMER or MetaCyc_GJCH_877_MONOMER

83. MNXR64189_i, EC 1.3.5.1
   succinate(2-) + L-glutamine residue ⇌ an ubiquinol + fumarate(2-)  (intracellular)
   Genes: MetaCyc_GJCH_1343_MONOMER or MetaCyc_GJCH_1344_MONOMER

84. MNXR61961_i, EC 1.1.5.2
   beta-D-glucose + L-glutamine residue ⇌ an ubiquinol + D-glucono-1,5-lactone  (intracellular)
   Genes: MetaCyc_GJCH_4397_MONOMER

85. MNXR63984_i
   H(+) + an ubiquinol + (S)-1-pyrroline-5-carboxylate ⇌ L-proline + L-glutamine residue  (intracellular)
   Genes: MetaCyc_GJCH_6083_MONOMER

86. MNXR63900_i, EC 1.1.5.3
   L-glutamine residue + sn-glycerol 3-phosphate(2-) ⇌ an ubiquinol + glycerone phosphate  (intracellular)
   Genes: MetaCyc_GJCH_3305_MONOMER

87. MNXR63948_i, EC 1.3.5.2, 1.3.99.11
   (S)-dihydroorotate + L-glutamine residue ⇌ an ubiquinol + orotate  (intracellular)
   Genes: MetaCyc_GJCH_2329_MONOMER

88. MNXR62394_i, EC 1.2.5.1
   H2O + pyruvate + L-glutamine residue ⇌ CO(2) + an ubiquinol + acetate  (intracellular)
   Genes: MetaCyc_GJCH_3455_MONOMER

89. MNXR63906_i, EC 1.10.3.-
   4 H(+) + 2 H2O + 2 L-glutamine residue ⇌ 4 H(+) + 2 an ubiquinol + dioxygen  (intracellular)
   Genes: MetaCyc_GJCH_1592_MONOMER or MetaCyc_GJCH_1593_MONOMER

90. MNXR63940_i, EC 1.7.99.4
   nitrite + H2O + L-glutamine residue ⇌ an ubiquinol + nitrate  (intracellular)
   Genes: MetaCyc_GJCH_4363_MONOMER or MetaCyc_GJCH_4577_MONOMER

91. MNXR62587_i, EC 1.10.3.10, 1.10.3.11
   5 H(+) + 2 H2O + 2 L-glutamine residue ⇌ 5 H(+) + 2 an ubiquinol + dioxygen  (intracellular)
   Genes: MetaCyc_GJCH_1592_MONOMER or MetaCyc_GJCH_1593_MONOMER

92. MNXR61470_i, EC 1.5.5.1
   a reduced electron-transfer flavoprotein + L-glutamine residue ⇌ an ubiquinol + an oxidized electron-transfer flavoprotein  (intracellular)
   Genes: MetaCyc_GJCH_4532_MONOMER

93. MNXR63907_i, EC 1.10.3.10
   8 H(+) + 2 H2O + 2 L-glutamine residue ⇌ 8 H(+) + 2 an ubiquinol + dioxygen  (intracellular)
   Genes: MetaCyc_GJCH_4477_MONOMER or MetaCyc_GJCH_4478_MONOMER or MetaCyc_GJCH_4479_MONOMER or MetaCyc_GJCH_4480_MONOMER

94. MNXR63912_i, EC 1.6.5.3, 1.6.5.9
   H(+) + NADH(2-) + L-glutamine residue ⇌ an ubiquinol + NAD(+)  (intracellular)
   Genes: MetaCyc_GJCH_4157_MONOMER or MetaCyc_GJCH_348_MONOMER or MetaCyc_GJCH_473_MONOMER or MetaCyc_GJCH_1515_MONOMER

95. MNXR62045_i, EC 1.6.5.3
   5 H(+) + NADH(2-) + L-glutamine residue ⇌ 4 H(+) + an ubiquinol + NAD(+)  (intracellular)
   Genes: MetaCyc_GJCH_4157_MONOMER or MetaCyc_GJCH_348_MONOMER or MetaCyc_GJCH_395_MONOMER or MetaCyc_GJCH_473_MONOMER or MetaCyc_GJCH_1515_MONOMER

96. MNXR62271_i, EC 1.1.5.5
   ethanol + L-glutamine residue ⇌ an ubiquinol + acetaldehyde  (intracellular)
   Genes: MetaCyc_GJCH_4398_MONOMER or MetaCyc_GJCH_451_MONOMER or MetaCyc_GJCH_2624_MONOMER or MetaCyc_GJCH_3008_MONOMER

97. MNXR9226_i, EC 3.7.1.12
   H2O + cobalt-precorrin-5A ⇌ H(+) + cobalt-precorrin-5B + acetaldehyde  (intracellular)

98. MNXR9218_i, EC 2.1.1.195
   2 H(+) + S-adenosyl-L-homocysteine + cobalt-precorrin-6A ⇌ S-adenosyl-L-methionine + cobalt-precorrin-5B  (intracellular)

99. MNXR6043_i, EC 2.1.1.107
   S-adenosyl-L-homocysteine + precorrin-2(7-) ⇌ S-adenosyl-L-methionine + precorrin-1(8-)  (intracellular)
   Genes: MetaCyc_GJCH_4569_MONOMER

100. S-adenosyl-L-methionine:uroporphyrinogen-III C-methyltransferase (MNXR5475_i), EC 2.1.1.107
   H(+) + S-adenosyl-L-homocysteine + precorrin-1(8-) ⇌ S-adenosyl-L-methionine + uroporphyrinogen III(8-)  (intracellular)
   Genes: MetaCyc_GJCH_4569_MONOMER

101. MNXR24845_i, EC 2.1.1.33
   S-adenosyl-L-homocysteine + N7-methylguanine46 in tRNA ⇌ guanine46 in tRNA + S-adenosyl-L-methionine  (intracellular)
   Genes: MetaCyc_GJCH_3580_MONOMER

102. RXN-13826
   precorrin-7: C44H52N4O14 + S-adenosyl-L-methionine ⇌ precorrin-8X(7-) + S-adenosyl-L-homocysteine + 2 H(+)  (intracellular)

103. RXN-13824
   precorrin-6B + S-adenosyl-L-methionine ⇌ precorrin-7: C44H52N4O14 + S-adenosyl-L-homocysteine + CO(2) + 3 H(+)  (intracellular)

104. MNXR32316_i, EC 2.1.1.152
   H(+) + S-adenosyl-L-homocysteine + acetate + precorrin-6A ⇌ precorrin-5(8-) + S-adenosyl-L-methionine + H2O  (intracellular)

105. MNXR36765_i, EC 2.1.1.131
   2 H(+) + precorrin-4(8-) + S-adenosyl-L-homocysteine ⇌ S-adenosyl-L-methionine + precorrin-3B  (intracellular)

106. MNXR37261_i, EC 1.14.13.83
   H2O + NAD(+) + precorrin-3B ⇌ H(+) + NADH(2-) + precorrin-3A(7-) + dioxygen  (intracellular)

107. MNXR62414_i, EC 1.2.1.3
   2 H(+) + NADH(2-) + (2-trans-6-trans)-farnesoate ⇌ (2E,6E)-farnesal + H2O + NAD(+)  (intracellular)
   Genes: MetaCyc_GJCH_2410_MONOMER

108. RXN66-479
   phytenal: C20H38O + NAD(+) + H2O ⇌ phytenate: C20H37O2 + NADH(2-) + 2 H(+)  (intracellular)

109. MNXR63220_i, EC 1.2.1.3
   H2O + fatty aldehyde + NAD(+) ⇌ H(+) + NADH(2-) + fatty acid anion  (intracellular)
   Genes: MetaCyc_GJCH_2410_MONOMER

110. Acyl phosphate phosphohydrolase (MNXR6741_i), EC 3.6.1.7
   H(+) + fatty acid anion + phosphate ⇌ acyl monophosphate + H2O  (intracellular)
   Genes: MetaCyc_GJCH_2357_MONOMER

111. MNXR61872_i, EC 3.5.1.14
   H2O + an N-acylated aliphatic-L-amino acid ⇌ fatty acid anion + an aliphatic L-amino acid  (intracellular)
   Genes: MetaCyc_GJCH_3915_MONOMER

112. N-Acyl-L-aspartate amidohydrolase (MNXR54127_i), EC 3.5.1.15
   H2O + N-acyl-L-aspartic acid ⇌ L-aspartate(1-) + fatty acid anion  (intracellular)
   Genes: MetaCyc_GJCH_5619_MONOMER

113. aldehyde:NADP+ oxidoreductase (MNXR7114_i), EC 1.2.1.4, 1.2.1.5
   H2O + aldehyde + NADP(+) ⇌ 2 H(+) + NADPH + fatty acid anion  (intracellular)
   Genes: MetaCyc_GJCH_4620_MONOMER

114. Acyl-CoA hydrolase (MNXR10704_i), EC 3.1.2.18, 3.1.2.19, 3.1.2.20
   H2O + acyl-CoA ⇌ H(+) + CoA + fatty acid anion  (intracellular)
   Genes: MetaCyc_GJCH_1440_MONOMER

115. N-Acyl-D-glutamate amidohydrolase (MNXR7064_i), EC 3.5.1.82
   H2O + N-acyl-D-glutamates(2-) ⇌ D-glutamate + fatty acid anion  (intracellular)
   Genes: MetaCyc_GJCH_5338_MONOMER

116. MNXR61815_i, EC 3.5.1.55
   H2O + N-long-chain-fatty-acyl-L-glutamate ⇌ fatty acid anion + L-glutamate  (intracellular)
   Genes: MetaCyc_GJCH_5338_MONOMER

117. MNXR63614_i, EC 6.3.5.11
   2 H2O + 2 ATP + 2 L-glutamine zwitterion + cobyrinate ⇌ 3 H(+) + 2 ADP + 2 L-glutamate + 2 phosphate + cob(II)yrinic acid a,c diamide(4-)  (intracellular)

118. MNXR62101_i, EC 1.16.8.1
   3 H(+) + flavin mononucleotide + 2 cob(I)yrinate a,c-diamide ⇌ FMNH2 + 2 cob(II)yrinic acid a,c diamide(4-)  (intracellular)
   Genes: MetaCyc_GJCH_1331_MONOMER

119. MNXR23444_i, EC 1.14.99.40
   H(+) + NADH(2-) + FMNH2 + dioxygen ⇌ 5,6-dimethylbenzimidazole + D-erythrose 4-phosphate(2-) + unknown + NAD(+)  (intracellular)

120. MNXR20704_i, EC 1.2.1.3
   H2O + octanal + NAD(+) ⇌ 2 H(+) + NADH(2-) + octanoate  (intracellular)
   Genes: MetaCyc_GJCH_4620_MONOMER

121. MNXR64148_i, EC 1.2.1.-
   H2O + fatty aldehyde + NAD(+) ⇌ 2 H(+) + NADH(2-) + a straight chain 2,3,4-saturated fatty acid  (intracellular)

122. MNXR64149_i, EC 6.2.1.-
   diphosphate(3-) + AMP + a straight chain 2,3,4-saturated fatty acyl CoA ⇌ CoA + ATP + a straight chain 2,3,4-saturated fatty acid  (intracellular)
   Genes: MetaCyc_GJCH_1369_MONOMER or MetaCyc_GJCH_3353_MONOMER

123. MNXR23934_i, EC 1.3.1.9
   H(+) + NADH(2-) + a trans-octadec-2-enoyl-[acp] ⇌ a stearoyl-[acp] + NAD(+)  (intracellular)

124. MNXR22345_i, EC 1.1.1.35
   H(+) + NADH(2-) + 3-[(3aS,4S,5R,7aS)-5-hydroxy-7a-methyl-1-oxo-octahydro-1H-inden-4-yl]-3-oxopropanoyl-CoA ⇌ NAD(+) + 3-[(3aS,4S,5R,7aS)-5-hydroxy-7a-methyl-1-oxo-octahydro-1H-inden-4-yl]-3-hydroxypropanoyl-CoA  (intracellular)

125. MNXR22344_i, EC 4.2.1.-
   H2O + (2E)-3-[(3aS,4S,5R,7aS)-5-hydroxy-7a-methyl-1-oxo-octahydro-1H-inden-4-yl]prop-2-enoyl-CoA ⇌ 3-[(3aS,4S,5R,7aS)-5-hydroxy-7a-methyl-1-oxo-octahydro-1H-inden-4-yl]-3-hydroxypropanoyl-CoA  (intracellular)

126. MNXR62092_i
   H(+) + NADH(2-) + 3-oxo-3-phenylpropionyl-CoA ⇌ 3-hydroxy-3-phenylpropionyl-CoA + NAD(+)  (intracellular)

127. MNXR22491_i
   H2O + (E)-cinnamoyl-CoA(4-) ⇌ 3-hydroxy-3-phenylpropionyl-CoA  (intracellular)

128. MNXR63197_i
   H(+) + 3-oxo-3-phenylpropionyl-CoA + NADPH ⇌ 3-hydroxy-3-phenylpropionyl-CoA + NADP(+)  (intracellular)

129. MNXR62624_i, EC 1.1.1.36
   H(+) + β-ketovaleryl-CoA + NADPH ⇌ (R)-3-hydroxyvaleryl-CoA + NADP(+)  (intracellular)
   Genes: MetaCyc_GJCH_4351_MONOMER

130. MNXR62894_i, EC 1.1.1.36
   H(+) + 3-oxo-fatty acyl-CoA(4-) + NADPH ⇌ NADP(+) + a (3R)-3-hydroxyacyl-CoA  (intracellular)
   Genes: MetaCyc_GJCH_4351_MONOMER

131. MNXR20609_i, EC 5.1.2.3
   a (3R)-3-hydroxyacyl-CoA ⇌ a (3S)-3-hydroxyacyl-CoA  (intracellular)
   Genes: MetaCyc_GJCH_3110_MONOMER

132. MNXR61444_i, EC 1.1.1.211, 1.1.1.35
   H(+) + NADH(2-) + 3-oxo-fatty acyl-CoA(4-) ⇌ a (3S)-3-hydroxyacyl-CoA + NAD(+)  (intracellular)
   Genes: MetaCyc_GJCH_3110_MONOMER

133. MNXR20333_i, EC 4.2.1.17, 4.2.1.74
   H2O + a trans-2-enoyl-CoA ⇌ a (3S)-3-hydroxyacyl-CoA  (intracellular)
   Genes: MetaCyc_GJCH_4464_MONOMER or MetaCyc_GJCH_4471_MONOMER or MetaCyc_GJCH_4472_MONOMER or MetaCyc_GJCH_5592_MONOMER

134. glycine:NAD+ oxidoreductase (deaminating) (MNXR7278_i), EC 1.4.1.1, 1.4.1.10
   H2O + glycine + NAD(+) ⇌ H(+) + NADH(2-) + NH4(+) + glyoxylate  (intracellular)
   Genes: MetaCyc_GJCH_4958_MONOMER

135. MNXR62931_i, EC 1.4.3.19
   H(+) + 2-iminoacetate + H2O ⇌ NH4(+) + glyoxylate  (intracellular)

136. MNXR22522_i
   2 H2O + acetyl-CoA(4-) ⇌ 5 H(+) + CoA + glyoxylate  (intracellular)

137. MNXR3074_i, EC 4.1.3.1
   D-threo-isocitrate(3-) ⇌ succinate(2-) + glyoxylate  (intracellular)
   Genes: MetaCyc_GJCH_1033_MONOMER

138. R02508 (MNXR15065_i), EC 2.5.1.48
   H(+) + succinate(2-) + cystathionine ⇌ L-cysteine zwitterion + O-succinyl-L-homoserinate(1-)  (intracellular)
   Genes: VIBHAR_00049

139. O3-acetyl-L-serine:thiosulfate 2-amino-2-carboxyethyltransferase (reducing, L-cysteine-forming) (MNXR15807_i), EC 2.5.1.47, 2.5.1.49, 4.2.99.8
   H(+) + thioredoxin + trioxidosulfanidosulfate(1-) + O-acetyl-L-serine zwitterion ⇌ thioredoxin disulfide + acetate + L-cysteine zwitterion + HSO(3)(-)  (intracellular)
   Genes: VIBHAR_01309 or VIBHAR_01448

140. citrate oxaloacetate-lyase (forming acetate from the pro-S carboxymethyl group of citrate) (MNXR1171_i), EC 4.1.3.6
   citrate ⇌ acetate + oxaloacetate  (intracellular)
   Genes: VIBHAR_01350

141. MNXR20224_i, EC 6.2.1.22
   acetate + ATP + a [citrate-lyase] (thiol form) ⇌ diphosphate(3-) + AMP + a [citrate-lyase] (acetyl form)  (intracellular)
   Genes: MetaCyc_GJCH_4287_MONOMER

142. MNXR19391_i, EC 2.3.1.49
   S-acetylphosphopantotheine(2-) + a [citrate-lyase] (thiol form) ⇌ D-pantetheine 4'-phosphate + a [citrate-lyase] (acetyl form)  (intracellular)

143. MNXR20228_i, EC 4.1.3.34
   oxaloacetate + a [citrate-lyase] (acetyl form) ⇌ a [citrate-lyase] (citryl form)  (intracellular)

144. MNXR20229_i, EC 2.8.3.10
   citrate + a [citrate-lyase] (acetyl form) ⇌ a [citrate-lyase] (citryl form) + acetate  (intracellular)

145. phenyl acetate acetylhydrolase (MNXR35585_i), EC 3.1.1.2
   H2O + phenyl acetate ⇌ H(+) + acetate + phenol  (intracellular)
   Genes: MetaCyc_GJCH_4787_MONOMER

146. MNXR20227_i, EC 3.1.2.16
   6 H2O + a [citrate-lyase] (acetyl form) ⇌ 6 acetate + a [citrate-lyase] (thiol form)  (intracellular)

147. O3-Acetyl-L-serine acetate-lyase (adding hydrogen sulfide) (MNXR15376_i), EC 2.5.1.47
   2 H(+) + acetate + L-selenocysteine zwitterion ⇌ H(+) + O-acetyl-L-serine zwitterion + hydrogen selenide  (intracellular)
   Genes: MetaCyc_GJCH_1299_MONOMER or MetaCyc_GJCH_1438_MONOMER

148. MNXR62703_i
   H(+) + NADPH + glutathioselenol(1-) ⇌ NADP(+) + glutathione + hydrogen selenide  (intracellular)

149. MNXR63158_i, EC 2.5.1.18
   glutathione + 4-hydroxynon-2-enal ⇌ 4-hydroxy-2-nonenal-glutathione conjugate  (intracellular)
   Genes: MetaCyc_GJCH_4179_MONOMER or MetaCyc_GJCH_4520_MONOMER or MetaCyc_GJCH_4582_MONOMER or MetaCyc_GJCH_5022_MONOMER or MetaCyc_GJCH_5415_MONOMER or MetaCyc_GJCH_515_MONOMER or MetaCyc_GJCH_2934_MONOMER

150. MNXR61974_i, EC 2.5.1.18
   H(+) + 2,4-dinitrophenyl-S-glutathione + Cl(-) ⇌ 1-chloro-2,4-dinitrobenzene + glutathione  (intracellular)
   Genes: MetaCyc_GJCH_4179_MONOMER or MetaCyc_GJCH_4520_MONOMER or MetaCyc_GJCH_4582_MONOMER or MetaCyc_GJCH_5022_MONOMER or MetaCyc_GJCH_5415_MONOMER or MetaCyc_GJCH_515_MONOMER or MetaCyc_GJCH_2934_MONOMER